RA10 (SystemsBioinformatics/pub-data), a genome-scale metabolic model of Pseudomonas putida KT2440: subsystems with one or two reactions (part 1 of 6)

L-serine degradation
- L-serine => 2-aminoprop-2-enoate + H+ + H2O in the system. L-serine dehydratase;L-serine deaminase;L-serine ammonia-lyase, encoded by PP_0297 or PP_0987 or PP_2930 or PP_3144 or PP_4430.
- 2-iminopropanoate + H+ + H2O => ammonium + pyruvate in the system. 2-iminopropanoate deaminase (EC 3.5.99.10), encoded by PP_5303.

roseoflavin biosynthesis
- ATP + riboflavin => ADP + FMN + H+ in the system. riboflavin kinase (EC 2.7.1.26), encoded by PP_0602.

flavin biosynthesis IV (mammalian)
- ATP + riboflavin => ADP + FMN + H+ in the system. riboflavin kinase (EC 2.7.1.26), encoded by PP_0602.
- ATP + FMN + H+ => FAD + diphosphate in the system. FAD synthetase;FMN adenylyltransferase (EC 2.7.7.2), encoded by PP_0602.

5,6-dimethylbenzimidazole biosynthesis I (aerobic)
- ATP + riboflavin => ADP + FMN + H+ in the system. riboflavin kinase (EC 2.7.1.26), encoded by PP_0602.
- FMNH2 + oxygen => dialurate + 5,6-dimethylbenzimidazole + D-erythrose 4-phosphate in the system. 5,6-dimethylbenzimidazole synthase (EC 1.13.11.79), encoded by PP_1674.

pyrimidine deoxyribonucleosides degradation
- phosphate + thymidine <=> 2-deoxy-alpha-D-ribose 1-phosphate + thymine in the system. thymidine phosphorylase (EC 2.4.2.2, 2.4.2.4), encoded by PP_4248.

phytol degradation
- phytenal + NAD+ + H2O => phytenate + NADH + 2 H+ in the system. phytenal dehydrogenase (EC 1.2.1.3), encoded by PP_5120. PMID 15866875.

CMP-8-amino-3,8-dideoxy-D-manno-octulosonate biosynthesis
- D-arabinofuranose 5-phosphate + phosphoenolpyruvate + H2O => 3-deoxy-D-manno-octulosonate 8-phosphate + phosphate in the system. 3-deoxy-8-phosphooctulonate synthase;3-deoxy-D-manno-octulosonate 8-phosphate synthase (EC 2.5.1.55), encoded by PP_1611 or PP_1807.
- aldehydo-D-arabinose 5-phosphate <=> D-ribulose 5-phosphate in the system. arabinose-5-phosphate isomerase;D-arabinose 5-phosphate isomerase (EC 5.3.1.13), encoded by PP_0957 or PP_1806.

poly(glycerol phosphate) wall teichoic acid biosynthesis
- ATP + H2O => ADP + H+ + phosphate in the system. poly(glycerol phosphate) teichoic acid transporter (EC 3.6.3.40), encoded by PP_1779.
- UDP-N-acetyl-alpha-D-glucosamine <=> UDP-N-acetyl-alpha-D-mannosamine in the system. UDP-N-acetyl glucosamine 2-epimerase;UDP-N-acetylglucosamine 2-epimerase (EC 5.1.3.14), encoded by PP_1811.

manganese oxidation II
- 4 Mn2+ + oxygen + 4 H+ => 4 Mn+3 + 2 H2O in the system. Mn(II) oxidase, encoded by PP_2205 or PP_3184 or PP_3397.
- 4 Mn+3 + oxygen + 6 H2O => 4 MnO2 + 12 H+ in the system. Mn(III) oxidase, encoded by PP_3184 or PP_3397.

manganese oxidation I
- 4 Mn+3 + oxygen + 6 H2O => 4 MnO2 + 12 H+ in the system. Mn(III) oxidase, encoded by PP_3184 or PP_3397.

shikimate degradation II
- NAD+ + shikimate => 3-dehydroshikimate + NADH + H+ in the system. shikimate dehydrogenase, encoded by PP_2406.
- 3-dehydroshikimate => protocatechuate + H2O in the system. 3-dehydroshikimate dehydratase (EC 4.2.1.118), encoded by PP_2554.

methyl tert-butyl ether degradation
- NAD+ + (S)-3-hydroxybutanoyl-CoA <=> acetoacetyl-CoA + NADH + H+ in the system. (S)-3-hydroxybutyryl-CoA dehydrogenase;hydroxybutyryl-coA dehydrogenase;(S)-3-hydroxybutanoyl-CoA dehydrogeanse (EC 1.1.1.35), encoded by PP_3755.
- 2 acetyl-CoA <=> acetoacetyl-CoA + coenzyme A in the system. acetyl-CoA acetyltransferase;acetyl-CoA C-acetyltransferase;acetoacetyl-CoA beta-ketothiolase;acetoacetyl-CoA thiolase (EC 2.3.1.9), encoded by PP_2215 or PP_3754 or PP_4636.

2-methylpropene degradation
- NAD+ + (S)-3-hydroxybutanoyl-CoA <=> acetoacetyl-CoA + NADH + H+ in the system. (S)-3-hydroxybutyryl-CoA dehydrogenase;hydroxybutyryl-coA dehydrogenase;(S)-3-hydroxybutanoyl-CoA dehydrogeanse (EC 1.1.1.35), encoded by PP_3755.
- 2 acetyl-CoA <=> acetoacetyl-CoA + coenzyme A in the system. acetyl-CoA acetyltransferase;acetyl-CoA C-acetyltransferase;acetoacetyl-CoA beta-ketothiolase;acetoacetyl-CoA thiolase (EC 2.3.1.9), encoded by PP_2215 or PP_3754 or PP_4636.

L-arginine degradation I (arginase pathway)
- 2-oxoglutarate + L-ornithine <=> L-glutamate + L-glutamate-5-semialdehyde in the system. ornithine aminotransferase;ornithine delta-aminotransferase;ornithine-delta-aminotransferase;ornithine delta-transaminase (EC 2.6.1.13), encoded by PP_0372 or PP_4481.
- L-glutamate-5-semialdehyde + NAD+ + H2O => L-glutamate + NADH + 2 H+ in the system. 1-pyrroline-5-carboxylate dehydrogenase;L-glutamate gamma-semialdehyde dehydrogenase;Delta1-pyrroline-5-carboxylate dehydrogenase (EC 1.2.1.88), encoded by PP_4947.

L-ornithine degradation II (Stickland reaction)
- 2-oxoglutarate + L-ornithine <=> L-glutamate + L-glutamate-5-semialdehyde in the system. ornithine aminotransferase;ornithine delta-aminotransferase;ornithine-delta-aminotransferase;ornithine delta-transaminase (EC 2.6.1.13), encoded by PP_0372 or PP_4481.
- (S)-1-pyrroline-5-carboxylate + NADH-P-OR-NOP + 2 H+ => NAD(P)+ + L-proline in the system. pyrroline-5-carboxylate reductase;PCA reductase (EC 1.5.1.2), encoded by PP_5095.

L-arginine degradation VI (arginase 2 pathway)
- 2-oxoglutarate + L-ornithine <=> L-glutamate + L-glutamate-5-semialdehyde in the system. ornithine aminotransferase;ornithine delta-aminotransferase;ornithine-delta-aminotransferase;ornithine delta-transaminase (EC 2.6.1.13), encoded by PP_0372 or PP_4481.
- (S)-1-pyrroline-5-carboxylate + NADH-P-OR-NOP + 2 H+ => NAD(P)+ + L-proline in the system. pyrroline-5-carboxylate reductase;PCA reductase (EC 1.5.1.2), encoded by PP_5095.

N6-L-threonylcarbamoyladenosine37-modified tRNA biosynthesis
- ATP + hydrogencarbonate + L-threonine <=> L-threonylcarbamoyladenylate + diphosphate + H2O in the system. threonylcarbamoyl-AMP synthase (EC 2.7.7.87), encoded by PP_0070. PMID 23072323.
- L-threonylcarbamoyladenylate + 16S -rRNA adenine => AMP + N6-L-threonylcarbamoyladenine37-tRNAs in the system. N6-L-threonylcarbamoyladenine synthase (EC 2.3.1.234), encoded by PP_0390 or PP_1507 or PP_4898.

4-nitrophenol degradation II
- 2-hydroxy-1,4-benzoquinone + NADH + 2 H+ => hydroxyquinol + NAD+ in the system. 2-hydroxy-1,4-benzoquinone reductase;hydroxybenzoquinone reductase (EC 1.6.5.7), encoded by PP_1644 or PP_4138.

2,4,5-trichlorophenoxyacetate degradation
- 2-hydroxy-1,4-benzoquinone + NADH + 2 H+ => hydroxyquinol + NAD+ in the system. 2-hydroxy-1,4-benzoquinone reductase;hydroxybenzoquinone reductase (EC 1.6.5.7), encoded by PP_1644 or PP_4138.

L-tryptophan degradation X (mammalian, via tryptamine)
- indole acetaldehyde + NAD+ + H2O => indole-3-acetate + NADH + 2 H+ in the system. indole acetaldehyde dehydrogenase (EC 1.2.1.3), encoded by PP_5120.
- H+ + L-tryptophan => CO2 + tryptamine in the system. tryptophan decarboxylase;L-tryptophan decarboxylase (EC 4.1.1.28), encoded by PP_2552.

L-methionine biosynthesis III
- 5-METHYL-THF-GLU-N + L-homocysteine => L-methionine + H4PteGlun in the system. methionine synthase;cob(I)alamin-dependent methionine synthase (EC 2.1.1.13), encoded by PP_2375.
- N5-methyltetrahydropteroyl tri-L-glutamate + L-homocysteine <=> tetrahydropteroyl tri-L-glutamate + L-methionine in the system. methionine synthase;cobalamin-independent methionine synthase;5-methyltetrahydropteroyltriglutamate:homocysteine S-methyltransferase;homocysteine methyltransferase;cobalamin-independent homocysteine transmethylase (EC 2.1.1.14), encoded by PP_4637.

L-methionine biosynthesis I
- 5-METHYL-THF-GLU-N + L-homocysteine => L-methionine + H4PteGlun in the system. methionine synthase;cob(I)alamin-dependent methionine synthase (EC 2.1.1.13), encoded by PP_2375.
- N5-methyltetrahydropteroyl tri-L-glutamate + L-homocysteine <=> tetrahydropteroyl tri-L-glutamate + L-methionine in the system. methionine synthase;cobalamin-independent methionine synthase;5-methyltetrahydropteroyltriglutamate:homocysteine S-methyltransferase;homocysteine methyltransferase;cobalamin-independent homocysteine transmethylase (EC 2.1.1.14), encoded by PP_4637.

L-methionine salvage from L-homocysteine
- 5-METHYL-THF-GLU-N + L-homocysteine => L-methionine + H4PteGlun in the system. methionine synthase;cob(I)alamin-dependent methionine synthase (EC 2.1.1.13), encoded by PP_2375.

guanine and guanosine salvage
- guanosine + phosphate <=> guanine + alpha-D-ribose-1-phosphate in the system. guanosine phosphorylase (EC 2.4.2.15, 2.4.2.1), encoded by PP_4248.

phosphopantothenate biosynthesis I
- 3-methyl-2-oxobutanoate + (-)CH2H4folate + H2O <=> 2-dehydropantoate + H4PteGlun in the system. ketopantoate hydroxymethyltransferase;3-methyl-2-oxobutanoate hydroxymethyltransferase (EC 2.1.2.11), encoded by PP_4699.
- ATP + beta-alanine + (R)-pantoate => AMP + (R)-pantothenate + diphosphate + H+ in the system. pantoate:beta-alanine ligase;pantoate beta-alanine ligase;pantothenate synthetase (EC 6.3.2.1), encoded by PP_4700.

mevalonate degradation
- (S)-3-hydroxy-3-methylglutaryl-CoA => acetoacetate + acetyl-CoA in the system. hydroxymethylglutaryl-CoA lyase (EC 4.1.3.4), encoded by PP_3394 or PP_3540.

ketogenesis
- (S)-3-hydroxy-3-methylglutaryl-CoA => acetoacetate + acetyl-CoA in the system. hydroxymethylglutaryl-CoA lyase (EC 4.1.3.4), encoded by PP_3394 or PP_3540.
- 2 acetyl-CoA <=> acetoacetyl-CoA + coenzyme A in the system. acetyl-CoA acetyltransferase;acetyl-CoA C-acetyltransferase;acetoacetyl-CoA beta-ketothiolase;acetoacetyl-CoA thiolase (EC 2.3.1.9), encoded by PP_2215 or PP_3754 or PP_4636.

3-oxoadipate degradation
- 3-oxoadipate + succinyl-CoA => 3-oxoadipyl-CoA + succinate in the system. beta-ketoadipate:succinyl CoA transferase (EC 2.8.3.6), encoded by PP_3951 or PP_3952.
- 3-oxoadipyl-CoA + coenzyme A => acetyl-CoA + succinyl-CoA in the system. beta-ketoadipyl-CoA thiolase;succinyl-CoA:acetyl-CoA C-succinyltransferase;beta-ketoadipyl CoA thiolase;3-oxoadipyl-CoA thiolase (EC 2.3.1.174), encoded by PP_1377 or PP_3280.

4-aminobutanoate degradation IV
- 4-aminobutanoate + pyruvate <=> L-alanine + succinate semialdehyde in the system. gamma aminobutyrate transaminase;gamma-aminobutyrate transaminase (pyruvate dependent) (EC 2.6.1.96), encoded by PP_2799. PMID 12859897, 19264755, 19470656.
- NAD+ + succinate semialdehyde + H2O => NADH + 2 H+ + succinate in the system. succinate semialdehyde dehydrogenase;succinate-semialdehyde dehydrogenase (NAD+);succinate semialdehyde dehydrogenase, NAD+-dependent (EC 1.2.1.24), encoded by PP_3151.

GABA shunt
- 2-oxoglutarate + 4-aminobutanoate <=> L-glutamate + succinate semialdehyde in the system. 4-aminobutyrate aminotransferase;gamma-aminobutyrate transaminase;4-aminobutyrate transaminase (EC 2.6.1.19), encoded by PP_0214 or PP_4108.
- NAD+ + succinate semialdehyde + H2O => NADH + 2 H+ + succinate in the system. succinate semialdehyde dehydrogenase;succinate-semialdehyde dehydrogenase (NAD+);succinate semialdehyde dehydrogenase, NAD+-dependent (EC 1.2.1.24), encoded by PP_3151.

4-aminobutanoate degradation I
- 2-oxoglutarate + 4-aminobutanoate <=> L-glutamate + succinate semialdehyde in the system. 4-aminobutyrate aminotransferase;gamma-aminobutyrate transaminase;4-aminobutyrate transaminase (EC 2.6.1.19), encoded by PP_0214 or PP_4108.
- NAD+ + succinate semialdehyde + H2O => NADH + 2 H+ + succinate in the system. succinate semialdehyde dehydrogenase;succinate-semialdehyde dehydrogenase (NAD+);succinate semialdehyde dehydrogenase, NAD+-dependent (EC 1.2.1.24), encoded by PP_3151.

UDP-N-acetyl-D-glucosamine biosynthesis II
- N-acetyl-alpha-D-glucosamine 1-phosphate + H+ + UTP => diphosphate + UDP-N-acetyl-alpha-D-glucosamine in the system. UDP-N-acetylglucosamine pyrophosphorylase;N-acetylglucosamine-1-phosphate uridyltransferase;N-acetylglucosamine-1-phosphate uridylyltransferase (EC 2.7.7.23), encoded by PP_5411.
- beta-D-fructofuranose 6-phosphate + L-glutamine <=> D-Glucosamine phosphate + L-glutamate in the system. L-glutaminemdashD-fructose-6-phosphate aminotransferase;glutamine:fructose-6-phosphate amidotransferase;D-glucosamine-6-phosphate synthase;glucosamine:fructose-6-phosphate aminotransferase;glucosamine-fructose-6-phosphate aminotransferase (EC 2.6.1.16), encoded by PP_5409.

fatty acid beta-oxidation V (unsaturated, odd number, di-isomerase-dependent)
- oxygen + a (5Z)-alkan-5-enoyl-CoA => hydrogen peroxide + a (2E,5Z)-alka-2,5-dienoyl-CoA in the system. acyl-CoA oxidase;fatty-acyl coenzyme A oxidase (EC 1.3.3.6), encoded by PP_0158.
- 3-trans,5-cis-dienoyl-CoA(4-) => TETRADEHYDROACYL-COA in the system. delta3,5-delta2,4-dienoyl-CoA isomerase;Delta3,5-Delta2,4-dienoyl-CoA isomerase, encoded by PP_4030.

4-nitrophenol degradation I
- NADPH + 1,4-benzoquinone + H+ => hydroquinone + NADP+ in the system. 4-benzoquinone reductase (EC 1.6.5.6), encoded by PP_1644.
- (2Z,4E)-4-hydroxy-6-oxohexa-2,4-dienoate + NAD+ + H2O => 2-maleylacetate + NADH + 2 H+ in the system. 4-hydroxymuconic-semialdehyde dehydrogenase (EC 1.2.1.61), encoded by PP_3646.

L-glutamate degradation II
- L-aspartate => ammonium + fumarate in the system. aspartate ammonia-lyase (EC 4.3.1.1), encoded by PP_5338.

L-methionine biosynthesis II
- N5-methyltetrahydropteroyl tri-L-glutamate + L-homocysteine <=> tetrahydropteroyl tri-L-glutamate + L-methionine in the system. methionine synthase;cobalamin-independent methionine synthase;5-methyltetrahydropteroyltriglutamate:homocysteine S-methyltransferase;homocysteine methyltransferase;cobalamin-independent homocysteine transmethylase (EC 2.1.1.14), encoded by PP_4637.
- L-cysteine + O-phospho-L-homoserine => L-cystathionine + phosphate in the system. cystathionine gamma-synthase, encoded by PP_0659.

S-adenosyl-L-methionine cycle I
- N5-methyltetrahydropteroyl tri-L-glutamate + L-homocysteine <=> tetrahydropteroyl tri-L-glutamate + L-methionine in the system. methionine synthase;cobalamin-independent methionine synthase;5-methyltetrahydropteroyltriglutamate:homocysteine S-methyltransferase;homocysteine methyltransferase;cobalamin-independent homocysteine transmethylase (EC 2.1.1.14), encoded by PP_4637.

L-arginine degradation XII
- 4-guanidinobutanoate + H2O => 4-aminobutanoate + urea in the system. guanidinobutyrase;guanidinobutyrate amidinohydrolase (EC 3.5.3.7), encoded by PP_4523.

L-arginine degradation IX (arginine:pyruvate transaminase pathway)
- 4-guanidinobutyraldehyde + NAD+ + H2O => 4-guanidinobutanoate + NADH + 2 H+ in the system. guanidinobutyraldehyde dehydrogenase;4-guanidinobutyraldehyde dehydrogenase (EC 1.2.1.54), encoded by PP_2589 or PP_5278.
- 4-guanidinobutanoate + H2O => 4-aminobutanoate + urea in the system. guanidinobutyrase;guanidinobutyrate amidinohydrolase (EC 3.5.3.7), encoded by PP_4523.

L-arginine degradation VIII (arginine oxidase pathway)
- 4-guanidinobutyraldehyde + NAD+ + H2O => 4-guanidinobutanoate + NADH + 2 H+ in the system. guanidinobutyraldehyde dehydrogenase;4-guanidinobutyraldehyde dehydrogenase (EC 1.2.1.54), encoded by PP_2589 or PP_5278.
- 4-guanidinobutanoate + H2O => 4-aminobutanoate + urea in the system. guanidinobutyrase;guanidinobutyrate amidinohydrolase (EC 3.5.3.7), encoded by PP_4523.

L-arginine degradation X (arginine monooxygenase pathway)
- 4-guanidinobutanoate + H2O => 4-aminobutanoate + urea in the system. guanidinobutyrase;guanidinobutyrate amidinohydrolase (EC 3.5.3.7), encoded by PP_4523.

trans-zeatin biosynthesis
- trans-zeatin riboside monophosphate + H2O => ribose-5-phosphate + trans-zeatin in the system. trans-zeatin riboside monophosphate phosphoribohydrolase, encoded by PP_4871. PMID 17287810.
- N6-(Delta2-isopentenyl)-adenosine 5'-monophosphate + H2O => ribose-5-phosphate + N6-dimethylallyladenine in the system. N6-(Delta2-isopentenyl)-adenosine 5'-monophosphate phosphoribohydrolase, encoded by PP_4871. PMID 17287810.

cis-genanyl-CoA degradation
- 3-hydroxy-3-(4-methylpent-3-en-1-yl)glutaryl-CoA => acetate + 7-methyl-3-oxooct-6-enoyl-CoA in the system. 3-hydroxy-3-isohexenylglutaryl-CoA lyase (EC 4.1.3.26), encoded by PP_3540.
- acetate + ATP + coenzyme A => acetyl-CoA + AMP + diphosphate in the system. acetyl CoA synthetase;acetate:CoA ligase (AMP-forming);acetyl-CoA synthetase (AMP-forming);acetyl-coA synthetase (EC 6.2.1.1), encoded by PP_4487 or PP_4702.

phosphatidate metabolism, as a signaling molecule
- ATP + 1,2-Diacyl-sn-glycerol => ADP + 1-acyl-2-hexadecenoyl-sn-glycero-3-phosphate + H+ in the system. diacylglycerol kinase (EC 2.7.1.107), encoded by PP_1636 or PP_2973.

fatty acid beta-oxidation (peroxisome, yeast)
- oxygen + Saturated-Fatty-Acyl-CoA => hydrogen peroxide + trans-2,3-dehydroacyl-CoA in the system. acyl-CoA oxidase;acyl-coenzyme A oxidase;fatty-acyl coenzyme A oxidase;fatty acyl-CoA oxidase;acyl coA oxidase;branched chain fatty acyl-CoA oxidase (EC 1.3.3.6), encoded by PP_0158.
- D-3-HYDROXYACYL-COA <=> trans-2,3-dehydroacyl-CoA + H2O in the system. (R)-specific enoyl-CoA hydratase;D-specific enoyl-CoA hydratase;trans-2-enoyl-CoA hydratase 2;D-3-hydroxyacyl-CoA hydro-lyase (EC 4.2.1.119), encoded by PP_4552.

rhizobactin 1021 biosynthesis
- 2-oxoglutarate + L-2,4-diaminobutanoate <=> L-glutamate + L-aspartate-semialdehyde in the system. diaminobutyrate--2-oxoglutarate transaminase;L-2,4-diaminobutyrate:2-ketoglutarate 4-aminotransferase;L-2,4-diaminobutyrate aminotransferase;diaminobutyrate-2-oxoglutarate transaminase (EC 2.6.1.76), encoded by PP_2800 or PP_4223.

D-arginine degradation
- an oxidized electron carrier + D-arginine => iminoarginine + A(H2) in the system. D-arginine dehydrogenase, encoded by PP_2246.

octaprenyl diphosphate biosynthesis
- 5 isopentenyl diphosphate + (2E,6E)-farnesyl diphosphate => all-trans-octaprenyl diphosphate + 5 diphosphate in the system. all-trans-octaprenyl-diphosphate synthase;octaprenyl diphosphate synthase (EC 2.5.1.90), encoded by PP_0687.

formate assimilation into 5,10-methylenetetrahydrofolate
- (-)CH2H4folate + NADP+ <=> 5-10-METHENYL-THF-GLU-N + NADPH in the system. 5,10-methylenetetrahydrofolate:NADP+ oxidoreductase;methylenetetrahydrofolate dehydrogenase;NADP-dependent methylenetetrahydrofolate dehydrogenase;NADP-dependent methylene tetrahydrofolate dehydrogenase;NADP+-dependent methylenetetrahydrofolate dehydrogenase (EC 1.5.1.5), encoded by PP_1945 or PP_2265.
- 5-10-METHENYL-THF-GLU-N + H2O <=> FORMYL-THF-GLU-N + H+ in the system. 5,10-methenyl-tetrahydropteroyl-[gamma-Glu] 5-hydrolase (decyclizing);methenyl tetrahydrofolate cyclohydrolase;5,10-methenyltetrahydrofolate 5-hydrolase (decyclizing);methenyltetrahydrofolate cyclohydrolase (EC 3.5.4.9), encoded by PP_1945 or PP_2265.

beta-alanine biosynthesis II
- ATP + coenzyme A + propanoate => AMP + diphosphate + propanoyl-CoA in the system. propanoate:CoA ligase (AMP-forming);propionate-CoA ligase;propionyl-CoA synthetase (EC 6.2.1.17), encoded by PP_2351 or PP_4487 or PP_4702.
- 3-hydroxypropanoate + NAD+ => 3-oxopropanoate + NADH + H+ in the system. 3-hydroxypropanonate dehydrogenase;3-hydroxypropionate dehydrogenase (EC 1.1.1.59), encoded by PP_0056.

echinenone and zeaxanthin biosynthesis (Synechocystis)
- all-trans-beta-carotene + NADH + oxygen + H+ => beta-cryptoxanthin + NAD+ + H2O in the system. beta-carotene hydroxylase;beta-carotene 3-hydroxylase;/beta-carotene 3-hydroxylase, encoded by PP_3246. PMID 8798688, 9045623, 9523693, 9555077, 10524195, 12591618, 16614859.
- beta-cryptoxanthin + NADH + oxygen + H+ => zeaxanthin + NAD+ + H2O in the system. beta-cryptoxanthin 3'-hydroxylase;beta-cryptoxanthin hydroxylase;beta-ring carotenoid 3-hydroxylase, encoded by PP_3246. PMID 8798688, 9045623, 9523693, 9555077, 10524195, 12591618, 16614859.

astaxanthin biosynthesis (bacteria, fungi, algae)
- all-trans-beta-carotene + NADH + oxygen + H+ => beta-cryptoxanthin + NAD+ + H2O in the system. beta-carotene hydroxylase;beta-carotene 3-hydroxylase;/beta-carotene 3-hydroxylase, encoded by PP_3246. PMID 8798688, 9045623, 9523693, 9555077, 10524195, 12591618, 16614859.
- beta-cryptoxanthin + NADH + oxygen + H+ => zeaxanthin + NAD+ + H2O in the system. beta-cryptoxanthin 3'-hydroxylase;beta-cryptoxanthin hydroxylase;beta-ring carotenoid 3-hydroxylase, encoded by PP_3246. PMID 8798688, 9045623, 9523693, 9555077, 10524195, 12591618, 16614859.

zeaxanthin biosynthesis
- all-trans-beta-carotene + NADH + oxygen + H+ => beta-cryptoxanthin + NAD+ + H2O in the system. beta-carotene hydroxylase;beta-carotene 3-hydroxylase;/beta-carotene 3-hydroxylase, encoded by PP_3246. PMID 8798688, 9045623, 9523693, 9555077, 10524195, 12591618, 16614859.
- beta-cryptoxanthin + NADH + oxygen + H+ => zeaxanthin + NAD+ + H2O in the system. beta-cryptoxanthin 3'-hydroxylase;beta-cryptoxanthin hydroxylase;beta-ring carotenoid 3-hydroxylase, encoded by PP_3246. PMID 8798688, 9045623, 9523693, 9555077, 10524195, 12591618, 16614859.

L-alanine biosynthesis I
- L-alanine <=> D-alanine in the system. alanine racemase (EC 5.1.1.1), encoded by PP_5269.

L-alanine degradation I
- L-alanine <=> D-alanine in the system. alanine racemase (EC 5.1.1.1), encoded by PP_5269.
- D-alanine + ETR-Quinones + H2O => ammonium + ETR-Quinols + pyruvate in the system. D-alanine:quinone oxidoreductase (deaminating), encoded by PP_4434 or PP_5270.

3-methylbutanol biosynthesis (engineered)
- (2R,3S)-3-isopropylmalate <=> 2-isopropylmaleate + H2O in the system. (2R,3S)-3-isopropylmalate hydro-lyase (2-isopropylmaleate-forming), encoded by PP_1985 or PP_1986.
- 2-isopropylmaleate + H2O <=> (2S)-2-isopropylmalate in the system. (2S)-2-isopropylmalate hydro-lyase (2-isopropylmaleate-forming);3-isopropylmalate dehydratase, encoded by PP_1985 or PP_1986.

oxidized GTP and dGTP detoxification
- 8-oxo-GTP + H2O => 8-oxo-GMP + diphosphate + H+ in the system. 8-oxo-GTP-diphosphatase;8-oxo-7,8-dihydro-guanosine-triphosphate pyrophosphohydrolase, encoded by PP_1348. PMID 17804481.
- 8-oxo-dGTP + H2O => 8-oxo-dGMP + diphosphate + H+ in the system. 8-oxo-7,8-dihydro-deoxyguanosine-triphosphate pyrophosphohydrolase;8-oxo-dGTP diphosphatase (EC 3.6.1.55), encoded by PP_1348. PMID 15850400, 17804481.

D-galacturonate degradation III
- aldehydo-L-galactonate => 2-dehydro-3-deoxy-L-galactonate + H2O in the system. L-galactonate dehydratase (EC 4.2.1.146), encoded by PP_2831. PMID 18768163.

adenine and adenosine salvage I
- adenosine + phosphate <=> adenine + alpha-D-ribose-1-phosphate in the system. adenosine phosphorylase (EC 2.4.2.1), encoded by PP_4248.
- adenine + 5-phospho-alpha-D-ribose 1-diphosphate => AMP + diphosphate in the system. adenine phosphoribosyltransferase (EC 2.4.2.7), encoded by PP_4266.

adenine salvage
- adenine + 5-phospho-alpha-D-ribose 1-diphosphate => AMP + diphosphate in the system. adenine phosphoribosyltransferase (EC 2.4.2.7), encoded by PP_4266.

adenine and adenosine salvage II
- adenine + 5-phospho-alpha-D-ribose 1-diphosphate => AMP + diphosphate in the system. adenine phosphoribosyltransferase (EC 2.4.2.7), encoded by PP_4266.

proline to cytochrome bo oxidase electron transfer
- L-proline + UQ => (S)-1-pyrroline-5-carboxylate + H+ + UQH2 in the system. proline dehydrogenase (EC 1.5.5.2), encoded by PP_4947.
- oxygen + 2 UQH2 => 2 UQ + 2 H2O in the system. ubiquinol oxidase (H+-transporting) (EC 1.10.3.10), encoded by PP_0812 or PP_0813 or PP_0814 or PP_0815.

poly(3-O-beta-D-glucopyranosyl-N-acetylgalactosamine 1-phosphate) wall teichoic acid biosynthesis
- UDP-N-acetyl-alpha-D-glucosamine <=> UDP-N-acetyl-alpha-D-mannosamine in the system. UDP-N-acetyl glucosamine 2-epimerase;UDP-N-acetylglucosamine 2-epimerase (EC 5.1.3.14), encoded by PP_1811.
- =>. poly(3-O-beta-D-glucopyranosyl-N-acetylgalactosamine 1-phosphate) teichoic acid transporter, encoded by PP_1779.

poly(ribitol phosphate) wall teichoic acid biosynthesis I (B. subtilis)
- UDP-N-acetyl-alpha-D-glucosamine <=> UDP-N-acetyl-alpha-D-mannosamine in the system. UDP-N-acetyl glucosamine 2-epimerase;UDP-N-acetylglucosamine 2-epimerase (EC 5.1.3.14), encoded by PP_1811.

poly(ribitol phosphate) wall teichoic acid biosynthesis II (S. aureus)
- UDP-N-acetyl-alpha-D-glucosamine <=> UDP-N-acetyl-alpha-D-mannosamine in the system. UDP-N-acetyl glucosamine 2-epimerase;UDP-N-acetylglucosamine 2-epimerase (EC 5.1.3.14), encoded by PP_1811.

UDP-N-acetyl-alpha-D-mannosaminouronate biosynthesis
- UDP-N-acetyl-alpha-D-glucosamine <=> UDP-N-acetyl-alpha-D-mannosamine in the system. UDP-N-acetyl glucosamine 2-epimerase;UDP-N-acetylglucosamine 2-epimerase (EC 5.1.3.14), encoded by PP_1811.

putrescine biosynthesis II
- L-arginine + H+ <=> agmatine + CO2 in the system. arginine decarboxylase, degradative;arginine decarboxylase, biosynthetic;pyruvoyl-dependent arginine decarboxylase (EC 4.1.1.19), encoded by PP_0567 or PP_4140.
- agmatine + H2O => ammonium + N-carbamoylputrescine in the system. agmatine iminohydrolase;agmatine deaminase;agmatine deiminase (EC 3.5.3.12), encoded by PP_0266.

L-arginine degradation IV (arginine decarboxylase/agmatine deiminase pathway)
- L-arginine + H+ <=> agmatine + CO2 in the system. arginine decarboxylase, degradative;arginine decarboxylase, biosynthetic;pyruvoyl-dependent arginine decarboxylase (EC 4.1.1.19), encoded by PP_0567 or PP_4140.
- agmatine + H2O => ammonium + N-carbamoylputrescine in the system. agmatine iminohydrolase;agmatine deaminase;agmatine deiminase (EC 3.5.3.12), encoded by PP_0266.

acrylate degradation
- 3-hydroxypropanoate + NAD+ => 3-oxopropanoate + NADH + H+ in the system. 3-hydroxypropanonate dehydrogenase;3-hydroxypropionate dehydrogenase (EC 1.1.1.59), encoded by PP_0056.
- coenzyme A + 3-oxopropanoate + NAD(P)+ => acetyl-CoA + CO2 + NADH-P-OR-NOP in the system. malonate-semialdehyde dehydrogenase (EC 1.2.1.18), encoded by PP_0597.

5-(carboxymethoxy)uridine biosynthesis
- prephenate + S-adenosyl-L-methionine => S-adenosyl-S-carboxymethyl-L-homocystein + 2-oxo-3-phenylpropanoate + H2O in the system. carboxy-S-adenosyl-L-methionine synthase, encoded by PP_1441.
- 5-HYDROXYU34-TRNA + S-adenosyl-S-carboxymethyl-L-homocystein => 5-oxyacetylU34-tRNA + S-adenosyl-L-homocysteine + H+ in the system. tRNA U34 carboxymethyltransferase, encoded by PP_1440.

pyrimidine nucleobases salvage I
- 5-phospho-alpha-D-ribose 1-diphosphate + uracil => diphosphate + UMP in the system. uracil phosphoribosyltransferase (EC 2.4.2.9), encoded by PP_0746.

adenine and adenosine salvage III
- adenosine + phosphate <=> adenine + alpha-D-ribose-1-phosphate in the system. adenosine phosphorylase (EC 2.4.2.1), encoded by PP_4248.
- inosine + phosphate <=> hypoxanthine + alpha-D-ribose-1-phosphate in the system. inosine phosphorylase (EC 2.4.2.1), encoded by PP_4248. PMID 11337031.

adenine and adenosine salvage V
- adenosine + phosphate <=> adenine + alpha-D-ribose-1-phosphate in the system. adenosine phosphorylase (EC 2.4.2.1), encoded by PP_4248.

noradrenaline and adrenaline degradation
- 3-methoxy-4-hydroxyphenylglycolaldehyde + NAD+ + H2O => NADH + 2 H+ + vanillyl mandelate in the system. 3-methoxy-4-hydroxyphenylglycolaldehyde dehydrogenase (EC 1.2.1.3), encoded by PP_5120.
- 3,4-dihydroxyphenylglycolaldehyde + NAD+ + H2O => 3,4-dihydroxymandelate + NADH + 2 H+ in the system. 3,4-dihydroxyphenylglycolaldehyde dehydrogenase (EC 1.2.1.3), encoded by PP_5120.

L-cysteine biosynthesis III (from L-homocysteine)
- 2-iminobutanoate + H+ + H2O => 2-oxobutanoate + ammonium in the system. 2-iminobutanoate deaminase, encoded by PP_5303.
- L-cystathionine => (2Z)-2-aminobut-2-enoate + L-cysteine + H+ in the system. cystathionine gamma-lyase, encoded by PP_4594.

L-methionine degradation II
- 2-iminobutanoate + H+ + H2O => 2-oxobutanoate + ammonium in the system. 2-iminobutanoate deaminase, encoded by PP_5303.
- L-methionine => (2Z)-2-aminobut-2-enoate + methanethiol + H+ in the system. methionine gamma-lyase, encoded by PP_1308.

hypoglycin biosynthesis
- 2-iminobutanoate + H+ + H2O => 2-oxobutanoate + ammonium in the system. 2-iminobutanoate deaminase, encoded by PP_5303.
- L-threonine <=> (2Z)-2-aminobut-2-enoate + H+ + H2O in the system. threonine dehydratase;threonine deaminase, encoded by PP_3446 or PP_4430 or PP_5149.

methanogenesis from acetate
- acetyl-CoA + phosphate <=> acetyl phosphate + coenzyme A in the system. phosphotransacetylase;phosphate acetyltransferase (EC 2.3.1.8), encoded by PP_0774.
- acetate + ATP <=> acetyl phosphate + ADP in the system. acetate kinase (EC 2.7.2.1), encoded by PP_1457.

sulfolactate degradation II
- acetyl-CoA + phosphate <=> acetyl phosphate + coenzyme A in the system. phosphotransacetylase;phosphate acetyltransferase (EC 2.3.1.8), encoded by PP_0774.

sulfoacetaldehyde degradation I
- acetyl-CoA + phosphate <=> acetyl phosphate + coenzyme A in the system. phosphotransacetylase;phosphate acetyltransferase (EC 2.3.1.8), encoded by PP_0774.

pyruvate fermentation to acetate IV
- acetyl-CoA + phosphate <=> acetyl phosphate + coenzyme A in the system. phosphotransacetylase;phosphate acetyltransferase (EC 2.3.1.8), encoded by PP_0774.
- acetate + ATP <=> acetyl phosphate + ADP in the system. acetate kinase (EC 2.7.2.1), encoded by PP_1457.

acetate formation from acetyl-CoA I
- acetyl-CoA + phosphate <=> acetyl phosphate + coenzyme A in the system. phosphotransacetylase;phosphate acetyltransferase (EC 2.3.1.8), encoded by PP_0774.
- acetate + ATP <=> acetyl phosphate + ADP in the system. acetate kinase (EC 2.7.2.1), encoded by PP_1457.

mevalonate pathway III (archaea)
- 2 acetyl-CoA <=> acetoacetyl-CoA + coenzyme A in the system. acetyl-CoA acetyltransferase;acetyl-CoA C-acetyltransferase;acetoacetyl-CoA beta-ketothiolase;acetoacetyl-CoA thiolase (EC 2.3.1.9), encoded by PP_2215 or PP_3754 or PP_4636.

mevalonate pathway I
- 2 acetyl-CoA <=> acetoacetyl-CoA + coenzyme A in the system. acetyl-CoA acetyltransferase;acetyl-CoA C-acetyltransferase;acetoacetyl-CoA beta-ketothiolase;acetoacetyl-CoA thiolase (EC 2.3.1.9), encoded by PP_2215 or PP_3754 or PP_4636.

isoprene biosynthesis II (engineered)
- 2 acetyl-CoA <=> acetoacetyl-CoA + coenzyme A in the system. acetyl-CoA acetyltransferase;acetyl-CoA C-acetyltransferase;acetoacetyl-CoA beta-ketothiolase;acetoacetyl-CoA thiolase (EC 2.3.1.9), encoded by PP_2215 or PP_3754 or PP_4636.

isopropanol biosynthesis (engineered)
- 2 acetyl-CoA <=> acetoacetyl-CoA + coenzyme A in the system. acetyl-CoA acetyltransferase;acetyl-CoA C-acetyltransferase;acetoacetyl-CoA beta-ketothiolase;acetoacetyl-CoA thiolase (EC 2.3.1.9), encoded by PP_2215 or PP_3754 or PP_4636.

polyhydroxybutanoate biosynthesis
- 2 acetyl-CoA <=> acetoacetyl-CoA + coenzyme A in the system. acetyl-CoA acetyltransferase;acetyl-CoA C-acetyltransferase;acetoacetyl-CoA beta-ketothiolase;acetoacetyl-CoA thiolase (EC 2.3.1.9), encoded by PP_2215 or PP_3754 or PP_4636.
- acetoacetyl-CoA + NADPH + H+ => (3R)-3-hydroxybutanoyl-CoA + NADP+ in the system. 3-hydroxybutyryl-CoA dehydrogenase;acetoacetyl-CoA reductase (EC 1.1.1.36), encoded by PP_3547. PMID 10099235.

pyruvate fermentation to acetone
- 2 acetyl-CoA <=> acetoacetyl-CoA + coenzyme A in the system. acetyl-CoA acetyltransferase;acetyl-CoA C-acetyltransferase;acetoacetyl-CoA beta-ketothiolase;acetoacetyl-CoA thiolase (EC 2.3.1.9), encoded by PP_2215 or PP_3754 or PP_4636.

ketolysis
- 2 acetyl-CoA <=> acetoacetyl-CoA + coenzyme A in the system. acetyl-CoA acetyltransferase;acetyl-CoA C-acetyltransferase;acetoacetyl-CoA beta-ketothiolase;acetoacetyl-CoA thiolase (EC 2.3.1.9), encoded by PP_2215 or PP_3754 or PP_4636.
- acetoacetate + succinyl-CoA <=> acetoacetyl-CoA + succinate in the system. succinyl-CoA:acetoacetate CoA-transferase (EC 2.8.3.5), encoded by PP_3122 or PP_3123.

mevalonate pathway II (archaea)
- 2 acetyl-CoA <=> acetoacetyl-CoA + coenzyme A in the system. acetyl-CoA acetyltransferase;acetyl-CoA C-acetyltransferase;acetoacetyl-CoA beta-ketothiolase;acetoacetyl-CoA thiolase (EC 2.3.1.9), encoded by PP_2215 or PP_3754 or PP_4636.

acetoacetate degradation (to acetyl CoA)
- 2 acetyl-CoA <=> acetoacetyl-CoA + coenzyme A in the system. acetyl-CoA acetyltransferase;acetyl-CoA C-acetyltransferase;acetoacetyl-CoA beta-ketothiolase;acetoacetyl-CoA thiolase (EC 2.3.1.9), encoded by PP_2215 or PP_3754 or PP_4636.